One subsystem of SRR9274607.asm1 (Gibbons-Lab/2021_microbiome_course_data), a genome-scale metabolic model of an organism or community that the file does not name: 4 reactions and 3 genes.
The model file names no subsystems; reactions are grouped by the subsystem or pathway that their identifiers have in BiGG, VMH, KEGG or MetaCyc, so a group may be only a fragment of its pathway.

- 5-amino-1-(5-phospho-D-ribosyl)imidazole + 2 H+ → 4-Amino-5-hydroxymethyl-2-methylpyrimidine + Glycolaldehyde + Phosphate in the cytosol. 4 amino 5 hydroxymethyl 2 methylpyrimidine synthetase, encoded by k141_2016_128. MetaNetX MNXR95632.
- H2O + Thiamin monophosphate → Phosphate + Thiamin in the cytosol. Thiamin phosphatase (EC 3.1.3.2), no gene assigned. MetaNetX MNXR138861.
- ATP + Thiamin → AMP + H+ + Thiamine diphosphate in the cytosol. Thiamine diphosphokinase (EC 2.7.6.2), encoded by k141_907_65. MetaNetX MNXR138867.
- L-Cysteine + 1-deoxy-D-xylulose + Oxidized ferredoxin + L-Tyrosine → 4-Hydroxy-benzyl alcohol + 4-Methyl-5-(2-hydroxyethyl)-thiazole + CO2 + Reduced ferredoxin + H2O + 2 H+ + Ammonium + Pyruvate in the cytosol. Thiazole synthesis from xylulose, encoded by k141_2016_129. MetaNetX MNXR104863.

Genes: k141_2016_128, k141_2016_129, k141_907_65

Subsystem: Thiamine metabolism